1313.39228 (emmamglass/PATHGENN): Phenylalanine, tyrosine and tryptophan biosynthesis
Organism: an organism or community that the file does not name
19 reactions and 30 genes.
The model file names no subsystems; reactions are grouped by the subsystem or pathway that their identifiers have in BiGG, VMH, KEGG or MetaCyc, so a group may be only a fragment of its pathway.
Gene identifiers with a prefix, such as mpri:MP3633_1170, appear to be sequence matches in KEGG and can belong to other species.

1. L-Arogenate hydro-lyase (decarboxylating), EC 4.2.1.51, 4.2.1.91
   Pretyrosine + H+ → L-Phenylalanine + H2O + CO2  (cytosol)
   Genes: mpri:MP3633_1170 or dho:Dia5BBH33_14200 or ful:C4N20_13790 or hee:hmeg3_02475 or ean:Eab7_1174 or cace:CACET_c30780 or spd:SPD_1203 or pru:PRU_0284 or vsa:VSAL_I1534

2. Dahpsyn-Rxn.N, EC 2.5.1.54, 4.1.2.15
   Phosphoenolpyruvate + H2O + D-Erythrose4-phosphate → DAHP + Phosphate  (cytosol)
   Genes: spn:SP_1700 or spn:SP_1701

3. 3-Dehydroquinate-Synthase-Rxn.D, EC 4.2.3.4
   DAHP → 5-Dehydroquinate + Phosphate  (cytosol)
   Genes: spw:SPCG_1365

4. 3-DEHYDROQUINATE-DEHYDRATASE-RXN, EC 4.2.1.10
   5-Dehydroquinate ⇌ 3-Dehydroshikimate + H2O  (cytosol)
   Genes: spn:SP_1377

5. Shikimate 5-Dehydrogenase, EC 1.1.1.25, 1.1.1.282
   Shikimate + NADP ⇌ NADPH + H+ + 3-Dehydroshikimate  (cytosol)
   Genes: spx:SPG_1317

6. ATP:shikimate 3-phosphotransferase, EC 2.7.1.71
   ATP + Shikimate ⇌ ADP + H+ + 3-phosphoshikimate  (cytosol)
   Genes: spd:SPD_1204

7. 3-Phosphoshikimate 1-Carboxyvinyltransferase, EC 2.5.1.19
   3-phosphoshikimate + Phosphoenolpyruvate → 5-O--1-Carboxyvinyl-3-phosphoshikimate + Phosphate  (cytosol)
   Genes: sjj:SPJ_1271

8. Chorismate Synthase, EC 4.2.3.5
   5-O--1-Carboxyvinyl-3-phosphoshikimate → Phosphate + Chorismate  (cytosol)
   Genes: spw:SPCG_1364

9. Chorismate Mutase, EC 5.4.99.5
   Chorismate → Prephenate  (cytosol)
   Genes: spn:SP_1296

10. Prephenate Dehydratase, EC 4.2.1.51, 4.2.1.91
   Prephenate + H+ → Phenylpyruvate + H2O + CO2  (cytosol)
   Genes: mpri:MP3633_1170 or dho:Dia5BBH33_14200 or ful:C4N20_13790 or hee:hmeg3_02475 or ean:Eab7_1174 or cace:CACET_c30780 or spd:SPD_1203 or pru:PRU_0284 or vsa:VSAL_I1534

11. Prephenate Dehydrogenase, EC 1.3.1.12
   NAD + Prephenate → p-hydroxyphenylpyruvate + NADH + CO2  (cytosol)
   Genes: spx:SPG_1314

12. L-arogenate:2-oxoglutarate aminotransferase, EC 2.6.1.57, 2.6.1.78
   Oxaloacetate + Pretyrosine ⇌ L-Aspartate + Prephenate  (cytosol)
   Genes: mdv:C5Q96_00430

13. ANS, EC 4.1.3.27
   L-Glutamine + Chorismate → Pyruvate + L-Glutamate + H+ + Anthranilate  (cytosol)
   Genes: spw:SPCG_1800 or bba:Bd0234 or spv:SPH_1939 or bxe:Bxe_A0954

14. ANPRT, EC 2.4.2.18
   Anthranilate + PRPP → N-5-phosphoribosyl-anthranilate + PPi + H+  (cytosol)
   Genes: spn:SP_1815 or daa:AKL17_1428

15. Pra Isomerase, EC 5.3.1.24
   N-5-phosphoribosyl-anthranilate ⇌ 1-(2-carboxyphenylamino)-1-deoxyribulose 5-phosphate  (cytosol)
   Genes: spv:SPH_1935

16. 1-(2-Carboxyphenylamino)-1-deoxy-D-ribulose-5-phosphate, EC 4.1.1.48
   H+ + 1-(2-carboxyphenylamino)-1-deoxyribulose 5-phosphate → H2O + CO2 + Indoleglycerol phosphate  (cytosol)
   Genes: spv:SPH_1936

17. (1S,2R)-1-C-(Indol-3-Yl)Glycerol 3-Phosphate D-Glyceraldehyde-3-Phosphate-Lyase, EC 4.1.2.8, 4.2.1.20
   Indoleglycerol phosphate ⇌ indol + Glyceraldehyde3-phosphate  (cytosol)
   Genes: spw:SPCG_1796 or snv:SPNINV200_16380

18. L-Serine hydro-lyase (adding indoleglycerol-phosphate), EC 4.2.1.122, 4.2.1.20
   L-Serine + indol → L-Tryptophan + H2O  (cytosol)
   Genes: spw:SPCG_1796 or snv:SPNINV200_16380

19. Chorismate Pyruvate-Lyase (Amino-Accepting; Anthranilate-Forming), EC 4.1.3.27
   NH3 + Chorismate → H2O + Pyruvate + H+ + Anthranilate  (cytosol)
   Genes: spw:SPCG_1800 or bba:Bd0234 or spv:SPH_1939 or bxe:Bxe_A0954